# Cardiolipin Biosynthesis CL(18:0/20:5(5Z,8Z,11Z,14Z,17Z)/20:2(11Z,14Z)/16:0) (SMP0337389)

Organism: Mus musculus
Category: Metabolite Pathway / Metabolic

## Summary
Cardiolipin (CL) is an important component of the inner mitochondrial membrane where it constitutes about 20% of the total lipid composition. It is essential for the optimal function of numerous enzymes that are involved in mitochondrial energy metabolism (Wikipedia). Cardiolipin biosynthesis occurs mainly in the mitochondria, but there also exists an alternative synthesis route for CDP-diacylglycerol that takes place in the endoplasmic reticulum. This second route may supplement this pathway. All membrane-localized enzymes are coloured dark green in the image. First, dihydroxyacetone phosphate (or glycerone phosphate) from glycolysis is used by the cytosolic enzyme glycerol-3-phosphate dehydrogenase [NAD(+)] to synthesize sn-glycerol 3-phosphate. Second, the mitochondrial outer membrane enzyme glycerol-3-phosphate acyltransferase esterifies an acyl-group to the sn-1 position of sn-glycerol 3-phosphate to form 1-acyl-sn-glycerol 3-phosphate (lysophosphatidic acid or LPA). Third, the enzyme 1-acyl-sn-glycerol-3-phosphate acyltransferase converts LPA into phosphatidic acid (PA or 1,2-diacyl-sn-glycerol 3-phosphate) by esterifying an acyl-group to the sn-2 position of the glycerol backbone. PA is then transferred to the inner mitochondrial membrane to continue cardiolipin synthesis. Fourth, magnesium-dependent phosphatidate cytidylyltransferase catalyzes the conversion of PA into CDP-diacylglycerol. Fifth, CDP-diacylglycerol--glycerol-3-phosphate 3-phosphatidyltransferase synthesizes phosphatidylglycerophosphate (PGP). Sixth, phosphatidylglycerophosphatase and protein-tyrosine phosphatase dephosphorylates PGP to form phosphatidylglycerol (PG). Last, cardiolipin synthase catalyzes the synthesis of cardiolipin by transferring a phosphatidyl group from a second CDP-diacylglycerol to PG. It requires a divalent metal cation cofactor.

## Reactions among these elements
1. Dihydroxyacetone phosphate + NADH => Glycerol 3-phosphate + NAD; enzyme: Glycerol-3-phosphate dehydrogenase [NAD(+)], cytoplasmic (Gpd1)
2. CDP-DG(18:0/20:5(5Z,8Z,11Z,14Z,17Z)) + Glycerol 3-phosphate => PGP(18:0/20:5(5Z,8Z,11Z,14Z,17Z)) + Cytidine monophosphate; enzyme: CDP-diacylglycerol--glycerol-3-phosphate 3-phosphatidyltransferase, mitochondrial
3. LysoPA(18:0/0:0) + Eicosapentaenoyl-CoA => Coenzyme A + PA(18:0/20:5(5Z,8Z,11Z,14Z,17Z)); enzyme: 1-Acyl-sn-glycerol-3-phosphate acyltransferase epsilon

## Proteins
Glycerol-3-phosphate dehydrogenase [NAD(+)], cytoplasmic (Gpd1, P13707); Glycerol-3-phosphate dehydrogenase [NAD(+)], cytoplasmic (Gpd1, Q5DTS5); 1-Acyl-sn-glycerol-3-phosphate acyltransferase epsilon (Agpat5, Q9D1E8); 1-acyl-sn-glycerol-3-phosphate acyltransferase epsilon (Agpat5, Q8CGN6); Phosphatidate cytidylyltransferase 2 (Cds2, Q99L43); Phosphatidate cytidylyltransferase 2 (Cds2, Q6NSU1); CDP-diacylglycerol--glycerol-3-phosphate 3-phosphatidyltransferase, mitochondrial (Pgs1, Q8BHF7); CDP-diacylglycerol--glycerol-3-phosphate 3-phosphatidyltransferase, mitochondrial (Pgs1, Q8R4R7); Phosphatidylglycerophosphatase and protein-tyrosine phosphatase 1 (Ptpmt1, Q66GT5); Phosphatidylglycerophosphatase and protein-tyrosine phosphatase 1 (Ptpmt1, Q9D622); Glycerol-3-phosphate acyltransferase; Cardiolipin synthase

## Genes in the diagram
Gpam, Crls1

## Metabolites
CDP-DG(18:0/20:5(5Z,8Z,11Z,14Z,17Z)); Coenzyme A; Cytidine monophosphate; Cytidine triphosphate; Dihydroxyacetone phosphate; Eicosapentaenoyl-CoA; Glycerol 3-phosphate; Heptadecanoyl-CoA; Hydrogen Ion; LysoPA(18:0/0:0); NAD; NADH; PA(18:0/20:5(5Z,8Z,11Z,14Z,17Z)); PG(16:0/16:0); PGP(18:0/20:5(5Z,8Z,11Z,14Z,17Z)); Phosphate; Pyrophosphate; Water

## References
PMID 3027100, PMID 3755721, PMID 3015943, PMID 1721057, PMID 16682971, PMID 16141072